SRR9219958.asm1 (Gibbons-Lab/2021_microbiome_course_data): Fatty acid activation
Organism: an organism or community that the file does not name
5 reactions and 2 genes.
The model file names no subsystems; reactions are grouped by the subsystem or pathway that their identifiers have in BiGG, VMH, KEGG or MetaCyc, so a group may be only a fragment of its pathway.

- ATP + CoA + Hexadecanoate (n-C16:0) → AMP + Palmitoyl-CoA (n-C16:0CoA) + Diphosphate in the cytosol. Fatty acid  CoA ligase  hexadecanoate (EC 6.2.1.3), encoded by k141_137_5 or k141_61_5.
- ATP + CoA + Hexadecenoate (n-C16:1) → AMP + Hexadecenoyl-CoA (n-C16:1CoA) + Diphosphate in the cytosol. Fatty acid  CoA ligase  hexadecenoate, encoded by k141_137_5 or k141_61_5.
- ATP + CoA + Octadecanoate (n-C18:0) → AMP + Diphosphate + Stearoyl-CoA (n-C18:0CoA) in the cytosol. Fatty acid  CoA ligase  octadecanoate (EC 6.2.1.3), encoded by k141_61_5.
- ATP + CoA + Octadecenoate (n-C18:1) → AMP + Octadecenoyl-CoA (n-C18:1CoA) + Diphosphate in the cytosol. Fatty acid  CoA ligase  octadecenoate, encoded by k141_137_5 or k141_61_5.
- ATP + CoA + Octanoate (n-C8:0) → AMP + Octanoyl-CoA (n-C8:0CoA) + Diphosphate in the cytosol. Fatty-acid--CoA ligase (octanoate) (EC 6.2.1.3), encoded by k141_61_5.

Genes: k141_137_5, k141_61_5